Membrane Metabolism in Alistipes shahii WAL 8301
Subsystem of EMBL GEMs Alistipes shahii WAL 8301, a genome-scale metabolic model of Alistipes shahii WAL 8301. It holds 9 reactions.
The model file names no subsystems; reactions are grouped by the subsystem or pathway that their identifiers have in BiGG, VMH, KEGG or MetaCyc, so a group may be only a fragment of its pathway.

- 3 H+ + (S)-Methylmalonyl-CoA + 2 NADPH + Arachidic acid → CO2 + CoA + H2O + 2 NADP+ + Methyl behenic acid in the cytosol. FASm220, no gene assigned.
- 3 H+ + (S)-Methylmalonyl-CoA + 2 NADPH + Methyl behenic acid → CO2 + CoA + H2O + 2 NADP+ + Dimethyl lignoceric acid in the cytosol. FASm240, no gene assigned.
- 3 H+ + (S)-Methylmalonyl-CoA + 2 NADPH + Dimethyl lignoceric acid → CO2 + CoA + H2O + 2 NADP+ + Tri-methyl hexacosanoate in the cytosol. FASm260, no gene assigned.
- 3 H+ + (S)-Methylmalonyl-CoA + 2 NADPH + Tri-methyl hexacosanoate → CO2 + CoA + H2O + 2 NADP+ + Tetra-methyl octacosanoate in the cytosol. FASm280, no gene assigned.
- 2 H+ + 2 Tetra-methyl octacosanoate + Phthiocerol A → 2 H2O + Phthiocerol dimycocerosate A (Mtb) in the cytosol. PDIMAS, no gene assigned.
- 14 H+ + 2 Malonyl-CoA + 2 (S)-Methylmalonyl-CoA + 10 NADPH + Eicosanoyl-ACP (n-C20:0) → 2 CO2 + 4 CoA + 5 H2O + 10 NADP+ + Phthiocerol precursor bound ACP in the cytosol. PREPTHS, no gene assigned.
- H2O + Phthiocerol precursor bound ACP → Acyl carrier protein + H+ + Phthiocerol precursor in the cytosol. PREPHACPH, no gene assigned.
- H+ + Phthiocerol precursor → CO2 + Phthiodolone in the cytosol. PHTHDLS, no gene assigned.
- S-Adenosyl-L-methionine + NADPH + Phthiodolone → S-Adenosyl-L-homocysteine + NADP+ + Phthiocerol A in the cytosol. PHTHS, no gene assigned.